# Cardiolipin Biosynthesis CL(10:0/a-13:0/15:0/i-17:0) (SMP0601065)

Organism: Rattus norvegicus
Category: Metabolite Pathway / Metabolic
Propagated by homology from SMP0179203

## Summary
Cardiolipin (CL) is an important component of the inner mitochondrial membrane where it constitutes about 20% of the total lipid composition. It is essential for the optimal function of numerous enzymes that are involved in mitochondrial energy metabolism (Wikipedia). Cardiolipin biosynthesis occurs mainly in the mitochondria, but there also exists an alternative synthesis route for CDP-diacylglycerol that takes place in the endoplasmic reticulum. This second route may supplement this pathway. All membrane-localized enzymes are coloured dark green in the image. First, dihydroxyacetone phosphate (or glycerone phosphate) from glycolysis is used by the cytosolic enzyme glycerol-3-phosphate dehydrogenase [NAD(+)] to synthesize sn-glycerol 3-phosphate. Second, the mitochondrial outer membrane enzyme glycerol-3-phosphate acyltransferase esterifies an acyl-group to the sn-1 position of sn-glycerol 3-phosphate to form 1-acyl-sn-glycerol 3-phosphate (lysophosphatidic acid or LPA). Third, the enzyme 1-acyl-sn-glycerol-3-phosphate acyltransferase converts LPA into phosphatidic acid (PA or 1,2-diacyl-sn-glycerol 3-phosphate) by esterifying an acyl-group to the sn-2 position of the glycerol backbone. PA is then transferred to the inner mitochondrial membrane to continue cardiolipin synthesis. Fourth, magnesium-dependent phosphatidate cytidylyltransferase catalyzes the conversion of PA into CDP-diacylglycerol. Fifth, CDP-diacylglycerol--glycerol-3-phosphate 3-phosphatidyltransferase synthesizes phosphatidylglycerophosphate (PGP). Sixth, phosphatidylglycerophosphatase and protein-tyrosine phosphatase dephosphorylates PGP to form phosphatidylglycerol (PG). Last, cardiolipin synthase catalyzes the synthesis of cardiolipin by transferring a phosphatidyl group from a second CDP-diacylglycerol to PG. It requires a divalent metal cation cofactor.

## References
PMID 15057822, PMID 22673903, PMID 15489334, PMID 15632090